A KEGG organism pathway
Organism: Staphylococcus succinus (Prokaryotes > Bacteria > Bacilli > Staphylococcus)
The steps and any description are KEGG's general ones. This genome's genes are matched to them by orthology.
Only part of this genome's gene assignments is listed here.

Reaction sequence 1 (genes listed for only part of it):
1) Acetyl-[acyl-carrier protein] + Malonyl-[acyl-carrier protein] => Acetoacetyl-[acp]. Acetyl-[acyl-carrier protein] + Malonyl-[acyl-carrier protein] <=> Acetoacetyl-[acp] + CO2 + Acyl-carrier protein (R04355, EC 2.3.1.179). Catalysed by 3-oxoacyl-[acyl-carrier-protein] synthase II: fabF (ACSSAF_09560), ACSSAF_13120, fabF (ACSSAF_13530).
2) Acetoacetyl-[acp] => (3R)-3-Hydroxybutanoyl-[acyl-carrier protein]. (3R)-3-Hydroxybutanoyl-[acyl-carrier protein] + NADP+ <=> Acetoacetyl-[acp] + NADPH + H+ (R04533, EC 1.1.1.100). Catalysed by 3-oxoacyl-[acyl-carrier protein] reductase: fabG (ACSSAF_08440).
3) (3R)-3-Hydroxybutanoyl-[acyl-carrier protein] => But-2-enoyl-[acyl-carrier protein]. Reaction R04428.
4) But-2-enoyl-[acyl-carrier protein] => Butyryl-[acp]. Butyryl-[acp] + NAD+ <=> But-2-enoyl-[acyl-carrier protein] + NADH + H+ (R04429, EC 1.3.1.9). Catalysed by enoyl-[acyl-carrier protein] reductase I: fabI (ACSSAF_09450). Alternatively: Butyryl-[acp] + NADP+ <=> But-2-enoyl-[acyl-carrier protein] + NADPH + H+ (R04430, EC 1.3.1.10). Catalysed by enoyl-[acyl-carrier protein] reductase I: fabI.
5) Butyryl-[acp] + Malonyl-[acyl-carrier protein] => 3-Oxohexanoyl-[acp]. Butyryl-[acp] + Malonyl-[acyl-carrier protein] <=> 3-Oxohexanoyl-[acp] + CO2 + Acyl-carrier protein (R04952, EC 2.3.1.179). Catalysed by 3-oxoacyl-[acyl-carrier-protein] synthase II: fabF, ACSSAF_13120.
6) 3-Oxohexanoyl-[acp] => (3R)-3-Hydroxyhexanoyl-[acyl-carrier protein]. (3R)-3-Hydroxyhexanoyl-[acyl-carrier protein] + NADP+ <=> 3-Oxohexanoyl-[acp] + NADPH + H+ (R04953, EC 1.1.1.100). Catalysed by 3-oxoacyl-[acyl-carrier protein] reductase: fabG.
7) (3R)-3-Hydroxyhexanoyl-[acyl-carrier protein] => trans-Hex-2-enoyl-[acp]. Reaction R04954.
8) trans-Hex-2-enoyl-[acp] => Hexanoyl-[acp]. Hexanoyl-[acp] + NAD+ <=> trans-Hex-2-enoyl-[acp] + NADH + H+ (R04955, EC 1.3.1.9). Catalysed by enoyl-[acyl-carrier protein] reductase I: fabI. Alternatively: Hexanoyl-[acp] + NADP+ <=> trans-Hex-2-enoyl-[acp] + NADPH + H+ (R04956, EC 1.3.1.10). Catalysed by enoyl-[acyl-carrier protein] reductase I: fabI.
9) Hexanoyl-[acp] + Malonyl-[acyl-carrier protein] => 3-Oxooctanoyl-[acp]. Hexanoyl-[acp] + Malonyl-[acyl-carrier protein] <=> 3-Oxooctanoyl-[acp] + CO2 + Acyl-carrier protein (R04957, EC 2.3.1.179). Catalysed by 3-oxoacyl-[acyl-carrier-protein] synthase II: fabF, ACSSAF_13120.
10) 3-Oxooctanoyl-[acp] => (3R)-3-Hydroxyoctanoyl-[acyl-carrier protein]. (3R)-3-Hydroxyoctanoyl-[acyl-carrier protein] + NADP+ <=> 3-Oxooctanoyl-[acp] + NADPH + H+ (R04536, EC 1.1.1.100). Catalysed by 3-oxoacyl-[acyl-carrier protein] reductase: fabG.
11) (3R)-3-Hydroxyoctanoyl-[acyl-carrier protein] => trans-Oct-2-enoyl-[acp]. Reaction R04537.
12) trans-Oct-2-enoyl-[acp] => Octanoyl-[acp]. Octanoyl-[acp] + NAD+ <=> trans-Oct-2-enoyl-[acp] + NADH + H+ (R04958, EC 1.3.1.9). Catalysed by enoyl-[acyl-carrier protein] reductase I: fabI. Alternatively: Octanoyl-[acp] + NADP+ <=> trans-Oct-2-enoyl-[acp] + NADPH + H+ (R04959, EC 1.3.1.10). Catalysed by enoyl-[acyl-carrier protein] reductase I: fabI.
13) Octanoyl-[acp] + Malonyl-[acyl-carrier protein] => 3-Oxodecanoyl-[acp]. Octanoyl-[acp] + Malonyl-[acyl-carrier protein] <=> 3-Oxodecanoyl-[acp] + CO2 + Acyl-carrier protein (R04960, EC 2.3.1.179). Catalysed by 3-oxoacyl-[acyl-carrier-protein] synthase II: fabF, ACSSAF_13120.
14) 3-Oxodecanoyl-[acp] => (3R)-3-Hydroxydecanoyl-[acyl-carrier protein]. (3R)-3-Hydroxydecanoyl-[acyl-carrier protein] + NADP+ <=> 3-Oxodecanoyl-[acp] + NADPH (R04534, EC 1.1.1.100). Catalysed by 3-oxoacyl-[acyl-carrier protein] reductase: fabG.
15) (3R)-3-Hydroxydecanoyl-[acyl-carrier protein] => trans-Dec-2-enoyl-[acp]. Reaction R04535.
16) trans-Dec-2-enoyl-[acp] => Decanoyl-[acp]. Decanoyl-[acp] + NAD+ <=> trans-Dec-2-enoyl-[acp] + NADH + H+ (R04961, EC 1.3.1.9). Catalysed by enoyl-[acyl-carrier protein] reductase I: fabI. Alternatively: Decanoyl-[acp] + NADP+ <=> trans-Dec-2-enoyl-[acp] + NADPH + H+ (R04962, EC 1.3.1.10). Catalysed by enoyl-[acyl-carrier protein] reductase I: fabI.
17) Decanoyl-[acp] + Malonyl-[acyl-carrier protein] => 3-Oxododecanoyl-[acp]. Decanoyl-[acp] + Malonyl-[acyl-carrier protein] <=> 3-Oxododecanoyl-[acp] + CO2 + Acyl-carrier protein (R04963, EC 2.3.1.179). Catalysed by 3-oxoacyl-[acyl-carrier-protein] synthase II: fabF, ACSSAF_13120.
18) 3-Oxododecanoyl-[acp] => (3R)-3-Hydroxydodecanoyl-[acyl-carrier protein]. (3R)-3-Hydroxydodecanoyl-[acyl-carrier protein] + NADP+ <=> 3-Oxododecanoyl-[acp] + NADPH + H+ (R04964, EC 1.1.1.100). Catalysed by 3-oxoacyl-[acyl-carrier protein] reductase: fabG.
19) (3R)-3-Hydroxydodecanoyl-[acyl-carrier protein] => trans-Dodec-2-enoyl-[acp]. Reaction R04965.
20) trans-Dodec-2-enoyl-[acp] => Dodecanoyl-[acyl-carrier protein]. Dodecanoyl-[acyl-carrier protein] + NAD+ <=> trans-Dodec-2-enoyl-[acp] + NADH + H+ (R04724, EC 1.3.1.9). Catalysed by enoyl-[acyl-carrier protein] reductase I: fabI. Alternatively: Dodecanoyl-[acyl-carrier protein] + NADP+ <=> trans-Dodec-2-enoyl-[acp] + NADPH + H+ (R04725, EC 1.3.1.10). Catalysed by enoyl-[acyl-carrier protein] reductase I: fabI.
21) Dodecanoyl-[acyl-carrier protein] + Malonyl-[acyl-carrier protein] => 3-Oxotetradecanoyl-[acp]. Dodecanoyl-[acyl-carrier protein] + Malonyl-[acyl-carrier protein] <=> 3-Oxotetradecanoyl-[acp] + CO2 + Acyl-carrier protein (R04726, EC 2.3.1.179). Catalysed by 3-oxoacyl-[acyl-carrier-protein] synthase II: fabF, ACSSAF_13120.
22) 3-Oxotetradecanoyl-[acp] => (3R)-3-Hydroxytetradecanoyl-[acyl-carrier protein]. (3R)-3-Hydroxytetradecanoyl-[acyl-carrier protein] + NADP+ <=> 3-Oxotetradecanoyl-[acp] + NADPH + H+ (R04566, EC 1.1.1.100). Catalysed by 3-oxoacyl-[acyl-carrier protein] reductase: fabG.
23) (3R)-3-Hydroxytetradecanoyl-[acyl-carrier protein] => trans-Tetradec-2-enoyl-[acp]. Reaction R04568.
24) trans-Tetradec-2-enoyl-[acp] => Tetradecanoyl-[acp]. Tetradecanoyl-[acp] + NAD+ <=> trans-Tetradec-2-enoyl-[acp] + NADH + H+ (R04966, EC 1.3.1.9). Catalysed by enoyl-[acyl-carrier protein] reductase I: fabI. Alternatively: Tetradecanoyl-[acp] + NADP+ <=> trans-Tetradec-2-enoyl-[acp] + NADPH + H+ (R04967, EC 1.3.1.10). Catalysed by enoyl-[acyl-carrier protein] reductase I: fabI.
25) Tetradecanoyl-[acp] + Malonyl-[acyl-carrier protein] => 3-Oxohexadecanoyl-[acp]. Tetradecanoyl-[acp] + Malonyl-[acyl-carrier protein] <=> 3-Oxohexadecanoyl-[acp] + CO2 + Acyl-carrier protein (R04968, EC 2.3.1.179). Catalysed by 3-oxoacyl-[acyl-carrier-protein] synthase II: fabF, ACSSAF_13120.
26) 3-Oxohexadecanoyl-[acp] => (3R)-3-Hydroxypalmitoyl-[acyl-carrier protein]. (3R)-3-Hydroxypalmitoyl-[acyl-carrier protein] + NADP+ <=> 3-Oxohexadecanoyl-[acp] + NADPH + H+ (R04543, EC 1.1.1.100). Catalysed by 3-oxoacyl-[acyl-carrier protein] reductase: fabG.
27) (3R)-3-Hydroxypalmitoyl-[acyl-carrier protein] => trans-Hexadec-2-enoyl-[acp]. Reaction R04544.
28) trans-Hexadec-2-enoyl-[acp] => Hexadecanoyl-[acp]. Hexadecanoyl-[acp] + NAD+ <=> trans-Hexadec-2-enoyl-[acp] + NADH + H+ (R04969, EC 1.3.1.9). Catalysed by enoyl-[acyl-carrier protein] reductase I: fabI. Alternatively: Hexadecanoyl-[acp] + NADP+ <=> trans-Hexadec-2-enoyl-[acp] + NADPH + H+ (R04970, EC 1.3.1.10). Catalysed by enoyl-[acyl-carrier protein] reductase I: fabI.

Further reactions:
* Acetyl-CoA => Malonyl-CoA. ATP + Acetyl-CoA + HCO3- <=> ADP + Orthophosphate + Malonyl-CoA (R00742, EC 6.4.1.2). Catalysed by acetyl-CoA carboxylase, biotin carboxylase subunit: accC (ACSSAF_06860); acetyl-CoA carboxylase carboxyl transferase subunit beta: accD (ACSSAF_05655).
* Hexadecanoyl-[acp] => 3-Oxostearoyl-[acp]. Hexadecanoyl-[acp] + Malonyl-[acyl-carrier protein] <=> 3-Oxostearoyl-[acp] + Acyl-carrier protein + CO2 (R07762, EC 2.3.1.179). Catalysed by 3-oxoacyl-[acyl-carrier-protein] synthase II: fabF, ACSSAF_13120.
* 3-Oxostearoyl-[acp] => (3R)-3-Hydroxyoctadecanoyl-[acyl-carrier protein]. 3-Oxostearoyl-[acp] + NADPH + H+ <=> (3R)-3-Hydroxyoctadecanoyl-[acyl-carrier protein] + NADP+ (R07763, EC 1.1.1.100). Catalysed by 3-oxoacyl-[acyl-carrier protein] reductase: fabG.
* (2E)-Octadecenoyl-[acp] => Octadecanoyl-[acyl-carrier protein]. (2E)-Octadecenoyl-[acp] + NADH + H+ <=> Octadecanoyl-[acyl-carrier protein] + NAD+ (R07765, EC 1.3.1.9). Catalysed by enoyl-[acyl-carrier protein] reductase I: fabI.

Name of this pathway: Fatty acid metabolism - Staphylococcus succinus
KEGG pathway ssuc01212
Class: Pathway map

Modules complete in this genome:
* Fatty acid biosynthesis, elongation (M00083)
